457412.0 (lanl/friendlyNets), a genome-scale metabolic model of Ruminococcus sp. 5_1_39BFAA: subsystems with one or two reactions
The model file names no subsystems; reactions are grouped by the subsystem or pathway that their identifiers have in BiGG, VMH, KEGG or MetaCyc, so a group may be only a fragment of its pathway.

Lysine degradation
- L-Lysine + H+ → Cadaverine + CO2 in the cytosol. L-lysine carboxy-lyase (cadaverine-forming) (EC 4.1.1.18), encoded by EES75578.2.
- 2-Oxo-6-aminocaproate → delta1-Piperideine-2-carboxylate + H2O + H+ in the cytosol. 6-Amino-2-oxohexanoate cyclation, no gene assigned.

S-adenosyl-L-methionine cycle I
- S-Ribosylhomocysteine → Homocysteine + 4-5-dihydroxy-2-3-pentanedione in the cytosol. S-ribosylhomocysteine lyase (EC 4.4.1.21), encoded by EES77963.1.

(aminomethyl)phosphonate degradation
- H2O + PPi → 2 Phosphate + H+ in the cytosol. diphosphate phosphohydrolase (EC 3.6.1.1), encoded by EES75584.1.

D-arabinose degradation II
- D-Arabinose ⇌ D-Ribulose in the cytosol. D-arabinose aldose-ketose-isomerase (EC 5.3.1.3), encoded by EES76995.1.

Taurine and hypotaurine metabolism
- ATP + Acetate ⇌ Acetylphosphate + ADP in the cytosol. ATP:acetate phosphotransferase (EC 2.7.2.1, 2.7.2.15), encoded by EES77882.2.
- Phosphate + Acetyl-CoA ⇌ CoA + Acetylphosphate in the cytosol. acetyl-CoA:phosphate acetyltransferase (EC 2.3.1.8), encoded by EES77883.2.

2-deoxy-D-glucose 6-phosphate degradation
- 2-Deoxy-D-gluconate + NAD ⇌ 3-Dehydro-2-deoxy-D-gluconate + NADH + H+ in the cytosol. 2-deoxy-D-gluconate 3-dehydrogenase (EC 1.1.1.125), encoded by EES77182.1.

Inositol phosphate metabolism
- Inositol 1-phosphate + H2O → L-Inositol + Phosphate in the cytosol. 1D-myo-Inositol 1-phosphate phosphohydrolase (EC 3.1.3.25), encoded by EES78719.2.
- Inositol 4-phosphate + H2O → Phosphate + L-Inositol in the cytosol. 1D-myo-Inositol 4-phosphate phosphohydrolase (EC 3.1.3.25), encoded by EES78719.2.

Phenylalanine metabolism
- Acetaldehyde + NAD + CoA ⇌ NADH + Acetyl-CoA + H+ in the cytosol. acetaldehyde:NAD+ oxidoreductase (CoA-acetylating) (EC 1.2.1.10), encoded by EES76473.1 or EES76539.1 or EQM98756.1 or EES78294.1 or EES76473.1.
- 2-Oxoglutarate + L-Phenylalanine ⇌ L-Glutamate + Phenylpyruvate in the cytosol. L-Phenylalanine:2-oxoglutarate aminotransferase (EC 2.6.1.1, 2.6.1.5, 2.6.1.57), encoded by EES76461.1 or EES76461.1 or EES76593.1.

poly(ribitol phosphate) wall teichoic acid biosynthesis I (B. subtilis)
- UDP-N-acetyl-D-mannosamine + Undecaprenyl diphospho N-acetyl-glucosamine ⇌ N-Acetyl-beta-D-mannosaminyl-1,4-N-acetyl-D- glucosaminyldiphosphoundecaprenol + UDP in the cytosol. UDP-N-acetyl-D-mannosamine:N-acetyl-beta-D-glucosaminyldiphosphoundecaprenol beta-1,4-N-acetylmannosaminyltransferase (EC 2.4.1.187), encoded by EES77693.2.

Sulfur metabolism
- FADH2 + APS → FAD + AMP + 2 H+ + Sulfite in the cytosol. AMP,sulfite:acceptor oxidoreductase (adenosine-5'-phosphosulfate-forming) (EC 1.8.99.2), encoded by EES77340.2 and EES77339.1.
- 3-phosphoadenylylsulfate + trdrd → Adenosine 3-5-bisphosphate + H+ + Sulfite + trdox in the cytosol. adenosine 3',5'-bisphosphate,sulfite:oxidized-thioredoxin oxidoreductase (3'-phosphoadenosine-5'-phosphosulfate -forming) (EC 1.8.4.8), encoded by EES75451.1 or EES77410.1 or EES77069.1 or EES75447.1 or EES77399.1.

L-lysine biosynthesis I
- L-Aspartate4-semialdehyde + Pyruvate → Dihydrodipicolinate + 2 H2O + H+ in the cytosol. L-Aspartate-4-semialdehyde hydro-lyase (adding pyruvate and cyclizing) (EC 4.2.1.52), encoded by EES76477.1.

Nitrogen metabolism
- H2O + NAD + NH3 ⇌ Hydroxylamine + NADH + 2 H+ in the cytosol. ammonia:NAD+ oxidoreductase (EC 1.7.1.10, 1.7.99.1), encoded by EES78899.1.
- Carbamate + 2 H+ → CO2 + NH3 in the cytosol. carbamate hydro-lyase (EC 3.5.1.110, 4.2.1.104), no gene assigned.

rubber biosynthesis
- Farnesyldiphosphate + Isopentenyldiphosphate → trans,trans,cis-Geranylgeranyl diphosphate + PPi + H+ in the cytosol. Farnesyl diphosphate:Isopentenyl diphosphate farnesyl cistransferase (EC 2.5.1.-), encoded by EES75897.1.

Butanoate metabolism
- Butanal + NADH + H+ ⇌ n-Butanol + NAD in the cytosol. rxn02527 (EC 1.1.1.-), encoded by EES77079.1.
- Acetoacetate + ATP + CoA → Acetoacetyl-CoA + PPi + AMP + H+ in the cytosol. Acetoacetate:CoA ligase (AMP-forming) (EC 6.2.1.16), encoded by EES76357.1 or EES75419.2.

glycerol degradation V
- Glycerone + Phosphoenolpyruvate ⇌ Pyruvate + Glycerone-phosphate in the cytosol. Phosphoenolpyruvate:glycerone phosphotransferase (EC 2.7.1.121), encoded by EES78448.2 or EES75953.1 or EES76865.1 or EES77220.1.

Glutathione metabolism
- H2O + Cys-Gly ⇌ Glycine + L-Cysteine in the cytosol. L-cysteinylglycine dipeptidase (EC 3.4.11.1, 3.4.11.2, 3.4.11.23), encoded by EES78644.1 or EES77556.1 or EES78676.1 or EES75978.1 or EES78644.1 or EES77556.1.

ATP biosynthesis
- ADP [cytosol] + Phosphate [cytosol] + 4 H+ [extracellular space] ⇌ H2O [cytosol] + ATP [cytosol] + 3 H+ [cytosol]. F(1)-ATPase (EC 3.6.3.14, 7.1.2.2), encoded by EES76157.2 or EES77209.1 or ((EES77208.1 or EES76156.1) and (EES77205.1 or EES76153.1) and (EES77213.1 or EES77214.1) and (EES77206.1 or EES76154.1) and (EES76152.1 or EES77204.1) and (EES77207.1 or EES76155.1)) or EQM99405.1 or EES76159.1 or EES76158.1 or EES77210.1.
- ADP [cytosol] + Phosphate [cytosol] + 4 H+ [extracellular space] → H2O [cytosol] + ATP [cytosol] + 3 H+ [cytosol]. coupling factors (F0, F1 and CF1) (EC 3.6.3.14, 7.1.2.2), no gene assigned.

adenosylcobalamin biosynthesis II (aerobic)
- S-Adenosyl-L-methionine + UroporphyrinogenIII ⇌ Precorrin 1 + S-Adenosyl-homocysteine + H+ in the cytosol. S-adenosyl-L-methionine:uroporphyrinogen-III C-methyltransferase (EC 2.1.1.107), encoded by EES77912.1 or EES77914.1.
- S-Adenosyl-L-methionine + Precorrin 1 ⇌ S-Adenosyl-homocysteine + Precorrin 2 in the cytosol. S-adenosyl-L-methionine:precorrin-1 C-methyltransferase (EC 2.1.1.107), encoded by EES77912.1 or EES77914.1.

D-Alanine metabolism
- L-Alanine ⇌ D-Alanine in the cytosol. alanine racemase (EC 5.1.1.1), encoded by EES78688.1.
- ATP + 2 D-Alanine → ADP + Phosphate + H+ + Ala-Ala in the cytosol. D-AlanineD-Alanine ligase (ADP-forming) (EC 6.3.2.4), encoded by EES77231.1.

superpathway of methylglyoxal degradation
- D-Lactate + Ubiquinone-8 → Pyruvate + Ubiquinol-8 in the cytosol. D-lactate dehydrogenase (EC 1.1.-.-, 1.1.2.4, 1.1.5.-), encoded by EES77763.1.

aerobic respiration I (cytochrome c)
- NADH + H+ + Ubiquinone-8 → NAD + Ubiquinol-8 in the cytosol. dihydronicotinamide adenine dinucleotide-coenzyme Q reductase (EC 1.6.5.2, 1.6.5.3, 1.6.5.9), encoded by EES77409.1 or EES75449.1.
- Succinate + Ubiquinone-8 ⇌ Fumarate + Ubiquinol-8 in the cytosol. fumarate reductase complex (i.e. FRD, involved in anaerobic respiration, repressed in aerobic respiration) (EC 1.3.5.1, 1.3.99.1), encoded by EES78600.1 or EES78601.1.

ophiobolin F biosynthesis
- Geranylgeranyl diphosphate + Isopentenyldiphosphate → pendp + PPi + H+ in the cytosol. geranylgeranyl-diphosphate:isopentenyl-diphosphate transtransferase (EC 2.5.1.81), encoded by EES78115.1.

Selenocompound metabolism
- Selenide + H2O + ATP → Selenophosphate + Phosphate + AMP + 2 H+ in the cytosol. ATP:selenide, water phosphotransferase (EC 2.7.9.3), encoded by EES75805.1.

Benzoate degradation
- 4-Carboxymuconolactone + H+ → 3-oxoadipate-enol-lactone + CO2 in the cytosol. 4-Carboxymuconolactone carboxy-lyase (EC 4.1.1.44), encoded by EES78638.1.

long-chain fatty acid activation
- ATP + CoA + ocdca → strcoa + PPi + AMP + H+ in the cytosol. acyl-coenzyme A ligase (EC 6.2.1.3), encoded by EES76357.1 or EES75419.2.
- ATP + CoA + Myristic acid → Myristoyl-CoA + PPi + AMP + H+ in the cytosol. acyl-coenzyme A ligase (EC 6.2.1.3), encoded by EES76357.1 or EES75419.2.

Lipopolysaccharide biosynthesis
- UDP-N-acetylglucosamine + H+ + HMA → UDP-3-O-(beta-hydroxymyristoyl)-N-acetylglucosamine + ACP in the cytosol. (R)-3-Hydroxytetradecanoly-[acyl-carrier-protein]:UDP-N-acetyl-glucosamine 3-O-(3-hydroxytetradecanoyl)transferase (EC 2.3.1.129), encoded by EES78825.1 or EES77872.2 or EES76358.1.

9-decynoate biosynthesis
- Decanoate + ATP + ACP → PPi + AMP + H+ + Decanoyl-ACP in the cytosol. acyl-[acyl-carrier-protein] synthetase  (n-C10:0) (EC 6.2.1.20), encoded by EES78825.1 or EES77872.2 or EES76358.1.

sedoheptulose bisphosphate bypass
- ATP + Sedoheptulose7-phosphate → ADP + H+ + Sedoheptulose 1,7-bisphosphate in the cytosol. ATP:Sedoheptulose 7-phosphate 1-phosphotransferase (EC 2.7.1.11), encoded by EES75768.2 or EES75645.1 or EES76107.1 or EES78379.1.

enterobacterial common antigen biosynthesis
- dTDP-4-amino-4,6-dideoxy-D-galactose + 2-Oxoglutarate ⇌ L-Glutamate + dTDP-4-oxo-6-deoxy-D-glucose in the cytosol. dTDP-4-amino-4,6-dideoxy-D-galactose:2-oxoglutarate aminotransferase (EC 2.6.1.-, 2.6.1.33, 2.6.1.59), encoded by EES76857.1.
- UDP-N-acetylglucosamine + Undecaprenylphosphate → UMP + Undecaprenyl diphospho N-acetyl-glucosamine in the cytosol. UDP-N-acetyl-D-glucosamine:undecaprenyl-phosphate N-acetyl-D-glucosamine phosphotransferase (EC 2.7.8.33), no gene assigned.

Xylene degradation
- NAD + CoA + Propanal ⇌ NADH + H+ + Propionyl-CoA in the cytosol. propanal:NAD+ oxidoreductase (CoA-acylating) (EC 1.2.1.-, 1.2.1.87), encoded by EES77009.1.

thiamine diphosphate biosynthesis I (E. coli)
- (2R,5Z)-4-methyl-5-[2-(phosphonatooxy)ethylidene]-2,5-dihydro-1,3-thiazole-2-carboxylate + 2 H+ + 4-Amino-2-methyl-5-diphosphomethylpyrimidine → CO2 + PPi + Thiamine phosphate in the cytosol. thiamin phosphate synthase (EC 2.5.1.3), encoded by EES76746.1.

thiazole biosynthesis II (aerobic bacteria)
- Adenylated-ThiS-Proteins + PPi → ATP + C-terminal Gly-Gly residue in the cytosol. ATP:[ThiS] adenylyltransferase (EC 2.7.7.73, 2.7.7.M15), encoded by EES77397.1.
- C-terminal Gly-Gly residue + 2 H2O + H+ + (2R,5Z)-4-methyl-5-[2-(phosphonatooxy)ethylidene]-2,5-dihydro-1,3-thiazole-2-carboxylate → Iminoglycine + C-terminal Gly-NH-CH(2)-C(O)SH residue + 1-deoxy-D-xylulose5-phosphate in the cytosol. thiazole synthase (EC 2.8.1.10), encoded by EES76200.1.

cytidylyl molybdenum cofactor biosynthesis
- CTP + Mo-molybdopterin ⇌ MCD + PPi in the cytosol. molybdenum cofactor cytidylyltransferase (EC 2.7.7.76), encoded by EQM98867.1 or EES75538.1.

biotin biosynthesis II
- L-Lysine + 8-Amino-7-oxononanoate ⇌ Allysine + 7-8-Diaminononanoate in the cytosol. L-lysine:8-amino-7-oxononanoate aminotransferase (EC 2.6.1.105), encoded by EES75475.1.

thiazole biosynthesis I (facultative anaerobic bacteria)
- NADPH + S-Adenosyl-L-methionine + L-Tyrosine ⇌ p-Cresol + NADP + L-Methionine + 5'-Deoxyadenosine + Iminoglycine in the cytosol. rxn42709_c0 (EC 4.1.99.19), encoded by EES76199.1.

reductive acetyl coenzyme A pathway I (homoacetogenic bacteria)
- Corrinoid-Fe-S-proteins + Acetyl-CoA ⇌ CH3-Co(III)FeSP + CoA + CO in the cytosol. acetyl-CoA:corrinoid protein O-acetyltransferase (EC 2.3.1.169), encoded by EES78658.1.
- 2 Oxidized-ferredoxins + H2O + CO ⇌ 2 Reduced-ferredoxins + CO2 + 3 H+ in the cytosol. rxn40505_c0 (EC 1.2.7.4), encoded by EES78660.1.

methylerythritol phosphate pathway I
- Oxidized-flavodoxins + H2O + 1-Hydroxy-2-methyl-2-butenyl 4-diphosphate ⇌ Reduced-flavodoxins + 2 H+ + 2-C-methyl-D-erythritol2-4-cyclodiphosphate in the cytosol. rxn43581_c0 (EC 1.17.7.3), encoded by EES77101.1.

superpathway of fucose and rhamnose degradation
- 6-deoxy-alpha-L-galactopyranose ⇌ 6-deoxy-beta-L-galactopyranose in the cytosol. RXN0-5298 (EC 5.1.3.-, 5.1.3.29), encoded by EES75393.1.

glycogen degradation I
- Phosphate + Maltotetraose → Glucose-1-phosphate + Amylotriose in the cytosol. maltodextrin phosphorylase (EC 2.4.1.1), encoded by EES75744.1 or EES76190.1.

Tryptophan metabolism
- 2-Amino-3-carboxymuconate semialdehyde → H2O + Quinolinate in the cytosol. rxn02989, no gene assigned.

L-lysine degradation VII
- H2O2 + 2-Oxo-6-aminocaproate → 5-Aminopentanoate + H2O + CO2 in the cytosol. RXN-8243, no gene assigned.

pyridoxal 5'-phosphate biosynthesis II
- L-Glutamine + ribose-5-phosphate + Glyceraldehyde3-phosphate → 3 H2O + Phosphate + Pyridoxal phosphate + L-Glutamate + H+ in the cytosol. pyridoxal 5'-phosphate synthase (glutamine hydrolyzing) (EC 4.3.3.6), no gene assigned.

UDP-N-acetylmuramoyl-pentapeptide biosynthesis III (meso-diaminopimelate containing)
- ATP + L-Glutamate + UDP-N-acetylmuramoyl-L-alanine → UDP-N-acetyl-alpha-D-muramoyl-L-alanyl-L-glutamate + ADP + Phosphate + H+ in the cytosol. rxn47267_c0 (EC 6.3.2.aa), no gene assigned.
- H2O + ATP + UDP-N-acetyl-alpha-D-muramoyl-L-alanyl-L-glutamate → PPi + AMP + 2 H+ + UDP-N-acetylmuramoyl-L-alanyl-D-glutamate in the cytosol. rxn41387_c0 (EC 5.1.1.e), no gene assigned.